Inorganic Ion Transport and Metabolism in an organism or community that the file does not name
Subsystem of SRR9275336.asm1 (Gibbons-Lab/2021_microbiome_course_data), a genome-scale metabolic model of an organism or community that the file does not name. It holds 45 reactions and 34 genes.
The model file names no subsystems; reactions are grouped by the subsystem or pathway that their identifiers have in BiGG, VMH, KEGG or MetaCyc, so a group may be only a fragment of its pathway.

1. Calcium / sodium antiporter (1:1) (CAt6pp)
   Calcium [cytosol] + Sodium [periplasm] ⇌ Calcium [periplasm] + Sodium [cytosol]

2. Copper (Cu+2) ABC transporter (periplasm) (CU2abcpp), EC 3.6.3.4
   ATP [cytosol] + Copper [cytosol] + H2O [cytosol] → ADP [cytosol] + Copper [periplasm] + H+ [cytosol] + Phosphate [cytosol]
   Genes: k141_20_8 or k141_77_132

3. Iron (II) transport via ABC system (periplasm) (FE2abcpp)
   ATP [cytosol] + Fe2+ [periplasm] + H2O [cytosol] → ADP [cytosol] + Fe2+ [cytosol] + H+ [cytosol] + Phosphate [cytosol]
   Genes: k141_66_175 or k141_74_39

4. Iron (II) transport in via proton symport (periplasm) (FE2t2pp)
   Fe2+ [periplasm] + H+ [periplasm] → Fe2+ [cytosol] + H+ [cytosol]
   Genes: k141_90_2

5. Iron transport from ferric-dicitrate via ABC system (periplasm) (FE3DCITabcpp)
   ATP [cytosol] + Fe(III)dicitrate [periplasm] + H2O [cytosol] → ADP [cytosol] + 2 Citrate [cytosol] + Iron (Fe3+) [cytosol] + H+ [cytosol] + Phosphate [cytosol]
   Genes: k141_82_72 or k141_95_267

6. Iron (III) transport via ABC system (periplasm to cytoplasm) (FE3abcpp), EC 3.6.3.30
   ATP [cytosol] + Iron (Fe3+) [periplasm] + H2O [cytosol] → ADP [cytosol] + Iron (Fe3+) [cytosol] + H+ [cytosol] + Phosphate [cytosol]
   Genes: k141_77_85

7. Fe-enterobactin transport via ABC system (periplasm) (FEENTERabcpp), EC 3.6.3.34
   ATP [cytosol] + Fe-enterobactin [periplasm] + H2O [cytosol] → ADP [cytosol] + Fe-enterobactin [cytosol] + H+ [cytosol] + Phosphate [cytosol]

8. Fe-enterobactin reduction (Fe(III)-unloading) (FEENTERR1)
   FADH2 + 2 Fe-enterobactin → 2 Enterochelin + FAD + 2 Fe2+ + 2 H+  (cytosol)

9. Enterochelin transport (secretion periplasm) (FEENTERtex)
   Enterochelin [periplasm] + H+ [periplasm] → Enterochelin [extracellular space] + H+ [cytosol]

10. Hydrogen sulfide oxidation (H2SO)
   Hydrogen sulfide + 2 O2 → 2 H+ + Sulfate  (cytosol)
   Genes: none (spontaneous)

11. Mercury (Hg+2) ABC transporter (periplasm) (HG2abcpp)
   ATP [cytosol] + H2O [cytosol] + Mercury charged 2 [cytosol] → ADP [cytosol] + H+ [cytosol] + Mercury charged 2 [periplasm] + Phosphate [cytosol]
   Genes: k141_20_8

12. Potassium transport in via proton symport (periplasm) (Kt2pp)
   H+ [periplasm] + Potassium [periplasm] → H+ [cytosol] + Potassium [cytosol]
   Genes: k141_79_71

13. Magnesium (Mg+2) ABC transporter (ubtake, periplasm) (MG2uabcpp), EC 3.6.3.2
   ATP [cytosol] + H2O [cytosol] + Magnesium [periplasm] → ADP [cytosol] + H+ [cytosol] + Magnesium [cytosol] + Phosphate [cytosol]
   Genes: k141_52_103 or k141_75_40

14. Sodium proton antiporter (H:NA is 2) (periplasm) (NAt3_2pp)
   2 H+ [periplasm] + Sodium [cytosol] → 2 H+ [cytosol] + Sodium [periplasm]
   Genes: k141_74_23

15. Ammonia reversible transport (periplasm) (NH4tpp)
   Ammonium [periplasm] ⇌ Ammonium [cytosol]
   Genes: k141_49_15 (can also be spontaneous)

16. O2 transport via diffusion (periplasm) (O2tpp)
   O2 [periplasm] ⇌ O2 [cytosol]
   Genes: none (spontaneous)

17. Phosphate reversible transport via symport (periplasm) (PIt2rpp)
   H+ [periplasm] + Phosphate [periplasm] → H+ [cytosol] + Phosphate [cytosol]
   Genes: k141_81_114

18. Phosphate transport via ABC system (uptake, periplasm) (PIuabcpp), EC 3.6.3.27
   ATP [cytosol] + H2O [cytosol] + Phosphate [periplasm] → ADP [cytosol] + H+ [cytosol] + 2 Phosphate [cytosol]
   Genes: (k141_77_57 and k141_77_59) or (k141_77_57 and k141_77_58 and k141_77_59) or (k141_77_57 and k141_77_58 and k141_77_59 and k141_77_60)

19. Salmochelin S4 Fe III transport via ABC system periplasm (SALCHS4FEabcpp)
   ATP [cytosol] + H2O [cytosol] + Salmochelin-S4-Fe-III [periplasm] → ADP [cytosol] + H+ [cytosol] + Phosphate [cytosol] + Salmochelin-S4-Fe-III [cytosol]

20. Salmochelin S4 Fe III reduction Fe III unloading (SALCHS4FER1)
   FADH2 + 2 Salmochelin-S4-Fe-III → FAD + 2 Fe2+ + 4 H+ + 2 Salmochelin-S4  (cytosol)

21. Salmochelin S4 transport secretion periplasm (SALCHS4tex)
   H+ [periplasm] + Salmochelin-S4 [periplasm] → H+ [cytosol] + Salmochelin-S4 [extracellular space]

22. Selenite transport via diffusion, cytosol (SELTt)
   Selenite [extracellular space] ⇌ Selenite [cytosol]

23. Selenatenate transport via ABC system (periplasm) (SELabcpp)
   ATP [cytosol] + H2O [cytosol] + Selenate [periplasm] → ADP [cytosol] + H+ [cytosol] + Phosphate [cytosol] + Selenate [cytosol]
   Genes: k141_66_175 or k141_66_37 or k141_77_85

24. SELt
   Selenate [extracellular space] ⇌ Selenate [cytosol]

25. Selenate transport via proton symport (periplasm) (SELtpp)
   2 H+ [periplasm] + Selenate [periplasm] → 2 H+ [cytosol] + Selenate [cytosol]
   Genes: k141_66_37

26. Selenite ABC transporter (periplasm) (SLNTabcpp)
   ATP [cytosol] + H2O [cytosol] + Selenite [periplasm] → ADP [cytosol] + H+ [cytosol] + Phosphate [cytosol] + Selenite [cytosol]
   Genes: k141_66_37

27. Selenite transport via proton symport (periplasm) (SLNTtpp)
   H+ [periplasm] + Selenite [periplasm] → H+ [cytosol] + Selenite [cytosol]
   Genes: k141_66_37

28. Sulfate transport via ABC system (periplasm) (SULabcpp), EC 3.6.3.25
   ATP [cytosol] + H2O [cytosol] + Sulfate [periplasm] → ADP [cytosol] + H+ [cytosol] + Phosphate [cytosol] + Sulfate [cytosol]
   Genes: k141_49_4 or k141_66_37 or k141_77_85

29. Thiosulfate transport via ABC system (periplasm) (TSULabcpp), EC 3.6.3.25
   ATP [cytosol] + H2O [cytosol] + Thiosulfate [periplasm] → ADP [cytosol] + H+ [cytosol] + Phosphate [cytosol] + Thiosulfate [cytosol]
   Genes: k141_66_37 or k141_77_85

30. Cadmium (Cd+2) ABC transporter (periplasm) (CD2abcpp), EC 3.6.3.3, 3.6.3.46
   ATP [cytosol] + Cadmium [cytosol] + H2O [cytosol] → ADP [cytosol] + Cadmium [periplasm] + H+ [cytosol] + Phosphate [cytosol]
   Genes: k141_20_8 or k141_77_132

31. Cadmium (+2) transport in via permease (no H+) (CD2tpp)
   Cadmium [periplasm] → Cadmium [cytosol]

32. Cadmium (Cd+2) transport out via proton antiport (periplasm) (CD2t3pp)
   Cadmium [cytosol] + H+ [periplasm] → Cadmium [periplasm] + H+ [cytosol]
   Genes: k141_52_182

33. Chloride transport out via proton antiport (2:1) (periplasm) (CLt3_2pp)
   2 Chloride [cytosol] + H+ [periplasm] → 2 Chloride [periplasm] + H+ [cytosol]
   Genes: k141_49_111 or k141_74_18

34. Chloride ion transport in via diffusion (periplasm) (CLtipp)
   Chloride [periplasm] → Chloride [cytosol]
   Genes: k141_49_111

35. Cobalt (Co+2) ABC transporter (periplasm) (COBALT2abcpp)
   ATP [cytosol] + Co2+ [cytosol] + H2O [cytosol] → ADP [cytosol] + Co2+ [periplasm] + H+ [cytosol] + Phosphate [cytosol]
   Genes: k141_20_8 or (k141_77_43 and k141_95_87)

36. Cobalt II transport via ABC system periplasm I (Cobalt2abcppI)
   ATP [cytosol] + Co2+ [periplasm] + H2O [cytosol] → ADP [cytosol] + Co2+ [cytosol] + H+ [cytosol] + Phosphate [cytosol]
   Genes: k141_66_101 or k141_95_87 or (k141_77_43 and k141_95_87)

37. Cobalt (Co+2) transport out via proton antiport (periplasm) (COBALT2t3pp)
   Co2+ [cytosol] + H+ [periplasm] → Co2+ [periplasm] + H+ [cytosol]
   Genes: k141_52_182

38. Manganese (Mn+2) transport out via proton antiport (periplasm) (MN2t3pp)
   H+ [periplasm] + Manganese [cytosol] → H+ [cytosol] + Manganese [periplasm]
   Genes: k141_52_182

39. Manganese Mn2 transport via ABC system periplasm (MNabc_1), EC 3.6.3.35
   ATP [cytosol] + H2O [cytosol] + Manganese [periplasm] → ADP [cytosol] + H+ [cytosol] + Manganese [cytosol] + Phosphate [cytosol]
   Genes: k141_66_133 or k141_66_175 or (k141_66_174 and k141_66_175)

40. Nickle (Ni+2) ABC transporter (periplasm) (NI2abcpp), EC 3.6.3.24
   ATP [cytosol] + H2O [cytosol] + Nickel [cytosol] → ADP [cytosol] + H+ [cytosol] + Nickel [periplasm] + Phosphate [cytosol]
   Genes: k141_20_8 or k141_66_13

41. Nickel transport via ABC system (uptake, periplasm) (NI2uabcpp), EC 3.6.3.24
   ATP [cytosol] + H2O [cytosol] + Nickel [periplasm] → ADP [cytosol] + H+ [cytosol] + Nickel [cytosol] + Phosphate [cytosol]
   Genes: k141_52_103 or k141_52_112 or k141_95_87 or (k141_52_110 and k141_52_111) or (k141_77_43 and k141_95_87) or (k141_52_110 and k141_52_111 and k141_66_13) or (k141_52_110 and k141_52_111 and k141_81_94) or (k141_52_110 and k141_66_11 and k141_81_94)

42. Nickle (Ni+2) transport out via proton antiport (periplasm) (NI2t3pp)
   H+ [periplasm] + Nickel [cytosol] → H+ [cytosol] + Nickel [periplasm]
   Genes: k141_52_182

43. Zinc (Zn+2) ABC transporter, efflux (periplasm) (ZN2abcpp), EC 3.6.3.5
   ATP [cytosol] + H2O [cytosol] + Zinc [cytosol] → ADP [cytosol] + H+ [cytosol] + Phosphate [cytosol] + Zinc [periplasm]
   Genes: k141_20_8 or k141_77_132

44. Zinc (Zn+2) transport via ABC system (periplasm) (ZNabcpp), EC 3.6.3.5
   ATP [cytosol] + H2O [cytosol] + Zinc [periplasm] → ADP [cytosol] + H+ [cytosol] + Phosphate [cytosol] + Zinc [cytosol]
   Genes: k141_66_175 or k141_77_43 or k141_82_72 or k141_95_267 or (k141_66_174 and k141_66_175)

45. Zinc (Zn+2) transport out via proton antiport (periplasm) (ZN2t3pp)
   H+ [periplasm] + Zinc [cytosol] → H+ [cytosol] + Zinc [periplasm]
   Genes: k141_52_182